EMBL GEMs Arthrobacter castelli DSM 16402: Aromatic Acid Breakdown
Organism: Arthrobacter castelli DSM 16402
3 reactions and 2 genes.
The model file names no subsystems; reactions are grouped by the subsystem or pathway that their identifiers have in BiGG, VMH, KEGG or MetaCyc, so a group may be only a fragment of its pathway.

1. HPA permease
   H+ [periplasm] + 3 Hydroxyphenylacetic acid [periplasm] => H+ [cytosol] + 3 Hydroxyphenylacetic acid [cytosol]
   Genes: WP_035769647.1

2. HPA monooxygenase, EC 1.14.14.9
   H+ + Nicotinamide adenine dinucleotide - reduced + O2 + 3 Hydroxyphenylacetic acid => H2O + Nicotinamide adenine dinucleotide + 3-4-Dihydroxyphenylacetate  (cytosol)

3. Phenylacetic acid transport via outer membrane porin
   Phenylacetic acid [extracellular space] <=> Phenylacetic acid [periplasm]
   Genes: WP_026818597.1